AraGEM3 (AsaLap/PlantGEMs): Fatty acid metabolism
Organism: Arabidopsis thaliana
35 reactions and 28 genes.

1. acetyl-CoA C-acyltransferase, putative / 3-ketoacyl-CoA thiolase, putative, EC 2.3.1.16, 2.3.1.9
   2 Acetyl-CoA <=> CoA_c + Acetoacetyl-CoA  (cytosol)
   Genes: PKT4 [AT1G04710] or PKT3 [AT2G33150] or ACAT2 [AT5G48230] or KAT5 [AT5G48880]

2. acetyl-CoA C-acyltransferase, putative / 3-ketoacyl-CoA thiolase, putative, EC 2.3.1.9
   2 Acetyl-CoA <=> CoA_m + Acetoacetyl-CoA  (mitochondrion)
   Genes: ACAT2 [AT5G48230]

3. acetyl-CoA C-acyltransferase, putative / 3-ketoacyl-CoA thiolase, putative, EC 2.3.1.9
   2 Acetyl-CoA <=> CoA + Acetoacetyl-CoA  (plastid)
   Genes: ACAT2 [AT5G48230]

4. acetyl-CoA C-acyltransferase, putative / 3-ketoacyl-CoA thiolase, putative, EC 2.3.1.9
   2 Acetyl-CoA <=> CoA_x + Acetoacetyl-CoA  (peroxisome)
   Genes: ACAT2 [AT5G48230]

5. 3-hydroxyacyl-CoA dehydrogenase, EC 1.1.1.35
   (S)-3-Hydroxybutanoyl-CoA + NAD+_x <=> Acetoacetyl-CoA + NADH_x  (peroxisome)
   Genes: MFP2 [AT3G06860] or AIM1 [AT4G29010]

6. 3-hydroxyacyl-CoA dehydrogenase, EC 1.1.1.211
   (S)-3-Hydroxyhexadecanoyl-CoA + NAD+_x <=> 3-Oxopalmitoyl-CoA + NADH_x  (peroxisome)
   Genes: MFP2 [AT3G06860] or AIM1 [AT4G29010]

7. acetyl-CoA C-acyltransferase, putative / 3-ketoacyl-CoA thiolase, putative, EC 2.3.1.155
   Tetradecanoyl-CoA + Acetyl-CoA <=> CoA_x + 3-Oxopalmitoyl-CoA  (peroxisome)

8. acetyl-CoA C-acyltransferase, putative / 3-ketoacyl-CoA thiolase, putative, EC 2.3.1.16, 2.3.1.9
   Acetyl-CoA + Butanoyl-CoA <=> CoA_x + 3-Oxohexanoyl-CoA  (peroxisome)
   Genes: PKT4 [AT1G04710] or PKT3 [AT2G33150] or ACAT2 [AT5G48230] or KAT5 [AT5G48880]

9. 3-hydroxyacyl-CoA dehydrogenase, EC 1.1.1.211
   (S)-Hydroxyhexanoyl-CoA + NAD+_x <=> 3-Oxohexanoyl-CoA + NADH_x  (peroxisome)
   Genes: MFP2 [AT3G06860] or AIM1 [AT4G29010]

10. 3-hydroxyacyl-CoA dehydrogenase, EC 1.1.1.211
   (S)-3-Hydroxytetradecanoyl-CoA + NAD+_x <=> 3-Oxotetradecanoyl-CoA + NADH_x  (peroxisome)
   Genes: MFP2 [AT3G06860] or AIM1 [AT4G29010]

11. acetyl-CoA C-acyltransferase, putative / 3-ketoacyl-CoA thiolase, putative, EC 2.3.1.16
   Lauroyl-CoA + Acetyl-CoA <=> CoA_x + 3-Oxotetradecanoyl-CoA  (peroxisome)
   Genes: PKT4 [AT1G04710] or PKT3 [AT2G33150] or KAT5 [AT5G48880]

12. long-chain-fatty-acid--CoA ligase / long-chain acyl-CoA synthetase (LACS6), EC 6.2.1.3
   ATP_x + Hexadecanoic acid_x + CoA_x <=> AMP_x + Palmitoyl-CoA + Pyrophosphate_x  (peroxisome)
   Genes: LACS2 [AT1G49430] or LACS3 [AT1G64400] or LACS9 [AT1G77590] or LACS6 [AT3G05970] or AT4G11030 or AAE15 [AT4G14070] or LACS4 [AT4G23850] or LACS7 [AT5G27600]

13. acyl-CoA oxidase, EC 1.3.99.-, 1.3.99.13
   Palmitoyl-CoA + Oxygen_x => trans-Hexadec-2-enoyl-CoA + H2O2_x  (peroxisome)
   Genes: DET2 [AT2G38050]

14. enoyl-CoA hydratase/isomerase family protein, EC 4.2.1.74
   (S)-3-Hydroxyhexadecanoyl-CoA <=> trans-Hexadec-2-enoyl-CoA + H2O_x  (peroxisome)

15. enoyl-CoA hydratase/isomerase family protein, EC 4.2.1.17
   Crotonoyl-CoA + H2O_x <=> (S)-3-Hydroxybutanoyl-CoA  (peroxisome)
   Genes: MFP2 [AT3G06860] or ECHIA [AT4G16210] or AT4G16800 or AIM1 [AT4G29010]

16. enoyl-CoA hydratase/isomerase family protein, EC 4.2.1.74
   (S)-3-Hydroxydodecanoyl-CoA <=> 2-trans-Dodecenoyl-CoA + H2O_x  (peroxisome)

17. enoyl-CoA hydratase/isomerase family protein, EC 4.2.1.74
   (S)-3-Hydroxytetradecanoyl-CoA <=> trans-Tetradec-2-enoyl-CoA + H2O_x  (peroxisome)

18. enoyl-CoA hydratase/isomerase family protein, EC 4.2.1.74
   (S)-Hydroxydecanoyl-CoA <=> trans-Dec-2-enoyl-CoA + H2O_x  (peroxisome)

19. enoyl-CoA hydratase/isomerase family protein, EC 4.2.1.74
   (S)-Hydroxyoctanoyl-CoA <=> trans-Oct-2-enoyl-CoA + H2O_x  (peroxisome)

20. enoyl-CoA hydratase/isomerase family protein, EC 4.2.1.74
   (S)-Hydroxyhexanoyl-CoA <=> trans-Hex-2-enoyl-CoA + H2O_x  (peroxisome)

21. acetyl-CoA C-acyltransferase, putative / 3-ketoacyl-CoA thiolase, putative, EC 2.3.1.16
   Octanoyl-CoA + Acetyl-CoA <=> CoA_x + 3-Oxodecanoyl-CoA  (peroxisome)
   Genes: PKT4 [AT1G04710] or PKT3 [AT2G33150] or KAT5 [AT5G48880]

22. 3-hydroxyacyl-CoA dehydrogenase, EC 1.1.1.211
   (S)-Hydroxydecanoyl-CoA + NAD+_x <=> 3-Oxodecanoyl-CoA + NADH_x  (peroxisome)
   Genes: MFP2 [AT3G06860] or AIM1 [AT4G29010]

23. 3-hydroxyacyl-CoA dehydrogenase, EC 1.1.1.211
   (S)-3-Hydroxydodecanoyl-CoA + NAD+_x <=> 3-Oxododecanoyl-CoA + NADH_x  (peroxisome)
   Genes: MFP2 [AT3G06860] or AIM1 [AT4G29010]

24. acetyl-CoA C-acyltransferase, putative / 3-ketoacyl-CoA thiolase, putative, EC 2.3.1.16
   Decanoyl-CoA + Acetyl-CoA <=> CoA_x + 3-Oxododecanoyl-CoA  (peroxisome)
   Genes: PKT4 [AT1G04710] or PKT3 [AT2G33150] or KAT5 [AT5G48880]

25. acetyl-CoA C-acyltransferase, putative / 3-ketoacyl-CoA thiolase, putative, EC 2.3.1.16
   Hexanoyl-CoA + Acetyl-CoA <=> CoA_x + 3-Oxooctanoyl-CoA  (peroxisome)
   Genes: PKT4 [AT1G04710] or PKT3 [AT2G33150] or KAT5 [AT5G48880]

26. 3-hydroxyacyl-CoA dehydrogenase, EC 1.1.1.211
   (S)-Hydroxyoctanoyl-CoA + NAD+_x <=> 3-Oxooctanoyl-CoA + NADH_x  (peroxisome)
   Genes: MFP2 [AT3G06860] or AIM1 [AT4G29010]

27. alcohol dehydrogenase, putative, EC 1.1.1.71
   Primary alcohol + NAD+ <=> Aldehyde + NADH + H+_c  (cytosol)

28. aldehyde dehydrogenase, mitochondrial (ALDH3), EC 1.2.1.3
   Fatty acid + NADH => Aldehyde + NAD+ + H2O_c  (cytosol)
   Genes: ALDH2B7 [AT1G23800] or ALDH7B4 [AT1G54100] or ALDH2B4 [AT3G48000] or ALDH3I1 [AT4G34240]

29. acyl-CoA oxidase, putative, EC 1.3.3.6, 1.3.99.3
   Butanoyl-CoA + Oxygen_x => H2O2_x + Crotonoyl-CoA  (peroxisome)
   Genes: ACX3 [AT1G06290] or ACX6 [AT1G06310] or ACX5 [AT2G35690] or IBR3 [AT3G06810] or ACX4 [AT3G51840] or ACX1 [AT4G16760] or ACX2 [AT5G65110]

30. short-chain acyl-CoA oxidase, EC 1.3.99.7
   Glutaryl-CoA + FAD => FADH2 + Crotonoyl-CoA + CO2_c  (cytosol)

31. acyl-CoA oxidase, putative, EC 1.3.3.6, 1.3.99.3
   Octanoyl-CoA + Oxygen_x => trans-Oct-2-enoyl-CoA + H2O2_x  (peroxisome)
   Genes: ACX3 [AT1G06290] or ACX6 [AT1G06310] or ACX5 [AT2G35690] or IBR3 [AT3G06810] or ACX4 [AT3G51840] or ACX1 [AT4G16760] or ACX2 [AT5G65110]

32. acyl-CoA oxidase, putative, EC 1.3.3.6, 1.3.99.3
   Lauroyl-CoA + Oxygen_x => 2-trans-Dodecenoyl-CoA + H2O2_x  (peroxisome)
   Genes: ACX3 [AT1G06290] or ACX6 [AT1G06310] or ACX5 [AT2G35690] or IBR3 [AT3G06810] or ACX4 [AT3G51840] or ACX1 [AT4G16760] or ACX2 [AT5G65110]

33. acyl-CoA oxidase, putative, EC 1.3.3.6, 1.3.99.3
   Tetradecanoyl-CoA + Oxygen_x => trans-Tetradec-2-enoyl-CoA + H2O2_x  (peroxisome)
   Genes: ACX3 [AT1G06290] or ACX6 [AT1G06310] or ACX5 [AT2G35690] or IBR3 [AT3G06810] or ACX4 [AT3G51840] or ACX1 [AT4G16760] or ACX2 [AT5G65110]

34. acyl-CoA oxidase, putative, EC 1.3.3.6, 1.3.99.3
   Hexanoyl-CoA + Oxygen_x => trans-Hex-2-enoyl-CoA + H2O2_x  (peroxisome)
   Genes: ACX3 [AT1G06290] or ACX6 [AT1G06310] or ACX5 [AT2G35690] or IBR3 [AT3G06810] or ACX4 [AT3G51840] or ACX1 [AT4G16760] or ACX2 [AT5G65110]

35. acyl-CoA oxidase, putative, EC 1.3.3.6, 1.3.99.3
   Decanoyl-CoA + Oxygen_x => trans-Dec-2-enoyl-CoA + H2O2_x  (peroxisome)
   Genes: ACX3 [AT1G06290] or ACX6 [AT1G06310] or ACX5 [AT2G35690] or IBR3 [AT3G06810] or ACX4 [AT3G51840] or ACX1 [AT4G16760] or ACX2 [AT5G65110]

Genes: PKT4, PKT3, ACAT2, KAT5, ALDH2B7, ALDH7B4, ALDH2B4, ALDH3I1, ACX3, ACX6, ACX5, IBR3, ACX4, ACX1, ACX2, DET2, LACS2, LACS3, LACS9, LACS6, AT4G11030, AAE15, LACS4, LACS7, MFP2, ECHIA, AT4G16800, AIM1